2702.495 (emmamglass/bacterialvaginosis_interactions): Amino sugar and nucleotide sugar metabolism
Organism: Gardnerella vaginalis
12 reactions and 9 genes.
The model file names no subsystems; reactions are grouped by the subsystem or pathway that their identifiers have in BiGG, VMH, KEGG or MetaCyc, so a group may be only a fragment of its pathway.
Identifiers like gvg:HMPREF0421_20182 are KEGG genes, often of other species, which seem to stand in for this genome's matching genes.

1. N-Acetyl-D-glucosamine-6-phosphate amidohydrolase (rxn01484_c), EC 3.5.1.25
   N-Acetyl-D-glucosamine 6-phosphate + H2O <-> Acetate + D-Glucosamine phosphate  (cytosol)
   Genes: gvg:HMPREF0421_20182

2. D-Glucosamine-6-Phosphate Aminohydrolase (Ketol Isomerizing) (rxn15061_c), EC 3.5.99.6
   H2O + D-Glucosamine phosphate <-> NH3 + 6-O-phosphonato-beta-D-fructofuranose  (cytosol)
   Genes: gvh:HMPREF9231_0060

3. Phosphoglucosamine Mutase (rxn32450_c), EC 5.4.2.10
   D-Glucosamine phosphate <-> D-Glucosamine1-phosphate  (cytosol)
   Genes: gva:HMPREF0424_1148

4. Glucosamine-1-Phosphate N-Acetyltransferase (rxn30020_c), EC 2.3.1.157
   D-Glucosamine1-phosphate + Acetyl-CoA -> CoA + H+ + N-Acetyl-D-glucosamine1-phosphate  (cytosol)
   Genes: gva:HMPREF0424_1013

5. Udp-N-Acetylglucosamine Diphosphorylase (rxn30068_c), EC 2.7.7.23
   N-Acetyl-D-glucosamine1-phosphate + UTP <-> PPi + UDP-N-acetylglucosamine  (cytosol)
   Genes: gva:HMPREF0424_1013

6. Phosphoenolpyruvate:Udp-N-Acetyl-D-Glucosamine 1-Carboxyvinyl-Transferase (rxn00461_c), EC 2.5.1.7
   Phosphoenolpyruvate + UDP-N-acetylglucosamine -> UDP-N-acetylglucosamine enolpyruvate + Phosphate  (cytosol)
   Genes: gva:HMPREF0424_0206 or bcv:Bcav_3260

7. UDP-N-acetylmuramate:NADP+ oxidoreductase (rxn02285_c), EC 1.1.1.158, 1.3.1.98
   NADP + UDP-MurNAc <-> NADPH + H+ + UDP-N-acetylglucosamine enolpyruvate  (cytosol)
   Genes: gva:HMPREF0424_0240

8. UDP-N-acetylmuramate:NADP+ oxidoreductase (rxn02284_c), EC 1.1.1.158, 1.3.1.98
   UDP-MurNAc + NAD <-> NADH + H+ + UDP-N-acetylglucosamine enolpyruvate  (cytosol)
   Genes: gva:HMPREF0424_0240

9. chitobiose N-acetylglucosaminohydrolase (rxn15005_c), EC 3.2.1.52
   Chitobiose + H2O <-> 2 N-Acetyl-beta-D-glucosamine  (cytosol)
   Genes: vig:BKP57_05100

10. N-Acetyl-D-glucosamine 6-phosphate 2-epimerase (rxn01506_c), EC 5.1.3.9
   N-Acetyl-D-glucosamine 6-phosphate <-> N-Acetylmannosamine 6-phosphate  (cytosol)
   Genes: gvg:HMPREF0421_20175

11. ATP:N-acyl-D-mannosamine 6-phosphotransferase (rxn01951_c), EC 2.7.1.60
   N-Acetyl-D-mannosamine + ATP <-> ADP + H+ + N-Acetylmannosamine 6-phosphate  (cytosol)

12. N-Acetyl-D-Mannosamine N-Acetylmannosaminohydrolase (rxn01953_c), EC 3.2.1.-, 5.1.3.14
   UDP + N-Acetyl-D-mannosamine <-> UDP-N-acetyl-D-mannosamine + H2O  (cytosol)

Genes: gva:HMPREF0424_0206, bcv:Bcav_3260, gvg:HMPREF0421_20182, gvh:HMPREF9231_0060, vig:BKP57_05100, gvg:HMPREF0421_20175, gva:HMPREF0424_0240, gva:HMPREF0424_1013, gva:HMPREF0424_1148